Cardiolipin Biosynthesis CL(18:2(9Z,12Z)/16:1(9Z)/22:5(4Z,7Z,10Z,13Z,16Z)/18:0) (SMP0217172)

Organism: Homo sapiens
Category: Metabolite Pathway / Metabolic

Description
Cardiolipin (CL) is an important component of the inner mitochondrial membrane where it constitutes about 20% of the total lipid composition. It is essential for the optimal function of numerous enzymes that are involved in mitochondrial energy metabolism (Wikipedia). Cardiolipin biosynthesis occurs mainly in the mitochondria, but there also exists an alternative synthesis route for CDP-diacylglycerol that takes place in the endoplasmic reticulum. This second route may supplement this pathway. All membrane-localized enzymes are coloured dark green in the image. First, dihydroxyacetone phosphate (or glycerone phosphate) from glycolysis is used by the cytosolic enzyme glycerol-3-phosphate dehydrogenase [NAD(+)] to synthesize sn-glycerol 3-phosphate. Second, the mitochondrial outer membrane enzyme glycerol-3-phosphate acyltransferase esterifies an acyl-group to the sn-1 position of sn-glycerol 3-phosphate to form 1-acyl-sn-glycerol 3-phosphate (lysophosphatidic acid or LPA). Third, the enzyme 1-acyl-sn-glycerol-3-phosphate acyltransferase converts LPA into phosphatidic acid (PA or 1,2-diacyl-sn-glycerol 3-phosphate) by esterifying an acyl-group to the sn-2 position of the glycerol backbone. PA is then transferred to the inner mitochondrial membrane to continue cardiolipin synthesis. Fourth, magnesium-dependent phosphatidate cytidylyltransferase catalyzes the conversion of PA into CDP-diacylglycerol. Fifth, CDP-diacylglycerol--glycerol-3-phosphate 3-phosphatidyltransferase synthesizes phosphatidylglycerophosphate (PGP). Sixth, phosphatidylglycerophosphatase and protein-tyrosine phosphatase dephosphorylates PGP to form phosphatidylglycerol (PG). Last, cardiolipin synthase catalyzes the synthesis of cardiolipin by transferring a phosphatidyl group from a second CDP-diacylglycerol to PG. It requires a divalent metal cation cofactor.

References
PMID 16678169, PMID 21173190, PMID 22409430, PMID 18238778, PMID 16460752, PMID 24549054, PMID 7772607, PMID 14702039, PMID 17974005